Pathway: Fatty acid degradation - Halobacterium salinarum R1
KEGG pathway hsl00071
Organism: Halobacterium salinarum R1 (Prokaryotes > Archaea > Methanobacteriota > Halobacterium)
Derived from the reference map by orthology, which does not show that the pathway is active here.
Class: Metabolism > Lipid metabolism

## Reactions
- 3-Oxopalmitoyl-CoA <=> Tetradecanoyl-CoA + Acetyl-CoA. Tetradecanoyl-CoA + Acetyl-CoA <=> CoA + 3-Oxopalmitoyl-CoA (R03991, EC 2.3.1.16). Catalysed by acetyl-CoA acyltransferase: acaB3 (OE_3884F).
- 3-Oxotetradecanoyl-CoA <=> Lauroyl-CoA + Acetyl-CoA. Lauroyl-CoA + Acetyl-CoA <=> CoA + 3-Oxotetradecanoyl-CoA (R03858, EC 2.3.1.16). Catalysed by acetyl-CoA acyltransferase: acaB3.
- 3-Oxododecanoyl-CoA <=> Decanoyl-CoA + Acetyl-CoA. Decanoyl-CoA + Acetyl-CoA <=> CoA + 3-Oxododecanoyl-CoA (R04742, EC 2.3.1.16). Catalysed by acetyl-CoA acyltransferase: acaB3.
- 3-Oxodecanoyl-CoA <=> Octanoyl-CoA + Acetyl-CoA. Octanoyl-CoA + Acetyl-CoA <=> CoA + 3-Oxodecanoyl-CoA (R03778, EC 2.3.1.16). Catalysed by acetyl-CoA acyltransferase: acaB3.
- 3-Oxooctanoyl-CoA <=> Hexanoyl-CoA + Acetyl-CoA. Hexanoyl-CoA + Acetyl-CoA <=> CoA + 3-Oxooctanoyl-CoA (R04747, EC 2.3.1.16). Catalysed by acetyl-CoA acyltransferase: acaB3.
- 3-Oxohexanoyl-CoA <=> Butanoyl-CoA + Acetyl-CoA. Acetyl-CoA + Butanoyl-CoA <=> CoA + 3-Oxohexanoyl-CoA (R01177, EC 2.3.1.16, 2.3.1.9). Catalysed by acetyl-CoA C-acetyltransferase: acaB1 (OE_2011R), acaB2 (OE_2358F); acetyl-CoA acyltransferase: acaB3.
- Acetoacetyl-CoA <=> Acetyl-CoA. 2 Acetyl-CoA <=> CoA + Acetoacetyl-CoA (R00238, EC 2.3.1.16, 2.3.1.9). Catalysed by acetyl-CoA C-acetyltransferase: acaB1, acaB2; acetyl-CoA acyltransferase: acaB3.
- Hexadecanoic acid <=> Palmitoyl-CoA. ATP + Hexadecanoic acid + CoA <=> AMP + Palmitoyl-CoA + Diphosphate (R01280, EC 6.2.1.3). Catalysed by long-chain-fatty-acid---CoA ligase: acs3 (OE_2912F), acs5 (OE_3891R).
- Glutaryl-CoA => Crotonoyl-CoA. Glutaryl-CoA + FAD <=> FADH2 + Crotonoyl-CoA + CO2 (R02487, EC 1.3.8.6). Catalysed by glutaryl-CoA dehydrogenase: acd6 (OE_4500R).
- Aldehyde <=> Fatty acid. Aldehyde + NAD+ + H2O <=> Fatty acid + NADH + H+ (R00631, EC 1.2.1.3). Catalysed by aldehyde dehydrogenase (NAD+): aldH2 (OE_2133R), aldH1 (OE_4529F).

## Modules complete in this genome
- beta-Oxidation, acyl-CoA synthesis (M00086)
